407148.6 (emmamglass/PATHGENN): dTDP-3-acetamido-alpha-D-fucose biosynthesis
Organism: Campylobacter jejuni subsp. jejuni 81116
3 reactions and 3 genes.
The model file names no subsystems; reactions are grouped by the subsystem or pathway that their identifiers have in BiGG, VMH, KEGG or MetaCyc, so a group may be only a fragment of its pathway.

- dTDP-3-amino-3,6-dideoxy-alpha-D-galactopyranose + 2-Oxoglutarate ⇌ TDP-3-keto-6-deoxy--alphaD-galactose + L-Glutamate in the cytosol. Dtdp-3-Amino-3,6-Dideoxy-Alpha-D-Galactopyranose:2-Oxoglutarate Aminotransferase (EC 2.6.1.90), encoded by ag:AAS55722.
- dTDP-4-oxo-6-deoxy-D-glucose ⇌ TDP-3-keto-6-deoxy--alphaD-galactose in the cytosol. Dtdp-4-Dehydro-6-Deoxy-Alpha-D-Glucopyranose:Dtdp-3-Dehydro-6-Deoxy-Alpha-D-Galactopyranose Isomerase (EC 5.3.2.3), encoded by ag:AAS55720.
- Acetyl-CoA + dTDP-3-amino-3,6-dideoxy-alpha-D-galactopyranose → dTDP-3-N-acetyl-alpha-D-fucosamine + CoA + H+ in the cytosol. acetyl-CoA:dTDP-3-amino-3,6-dideoxy-alpha-D-galactopyranose 3-N-acetyltransferase (EC 2.3.1.197), encoded by ag:AAS55721.

Genes: ag:AAS55722, ag:AAS55720, ag:AAS55721